GDP-L-fucose biosynthesis I (from GDP-D-mannose) in an organism or community that the file does not name
Subsystem of output (mishakula-group/BioEMMA_article), a genome-scale metabolic model of an organism or community that the file does not name. It holds 4 reactions and 2 genes.

1. GDP-mannose 4,6-hydro-lyase (GDP-4-dehydro-6-deoxy-D-mannose-forming), EC 4.2.1.47
   GDP-mannose → H2O + GDP-4-dehydro-D-rhamnose  (cytosol)
   Genes: BJKHBEAE_03285

2. GDP-L-fucose:NADP+ 4-oxidoreductase (3,5-epimerizing), EC 1.1.1.271
   NADP + GDP-L-fucose ⇌ H+ + NADPH + GDP-4-dehydro-D-rhamnose  (cytosol)
   Genes: BJKHBEAE_03284

3. rxn04865, EC 1.1.1.271
   GDP-4-dehydro-D-rhamnose ⇌ GDP-4-keto-6-L-deoxygalactose  (cytosol)
   Genes: BJKHBEAE_03284

4. rxn04866, EC 1.1.1.271
   H+ + NADPH + GDP-4-keto-6-L-deoxygalactose ⇌ NADP + GDP-L-fucose  (cytosol)
   Genes: BJKHBEAE_03284

Genes: BJKHBEAE_03285, BJKHBEAE_03284